Cardiolipin Biosynthesis CL(13:0/a-15:0/a-15:0/21:0) (SMP0270967)

Organism: Mus musculus
Category: Metabolite Pathway / Metabolic

Reactions among these elements
1. Dihydroxyacetone phosphate + NADH => Glycerol 3-phosphate + NAD; catalyst: Glycerol-3-phosphate dehydrogenase [NAD(+)], cytoplasmic (Gpd1)

Proteins
Glycerol-3-phosphate dehydrogenase [NAD(+)], cytoplasmic (Gpd1, P13707); Glycerol-3-phosphate dehydrogenase [NAD(+)], cytoplasmic (Gpd1, Q5DTS5); 1-Acyl-sn-glycerol-3-phosphate acyltransferase epsilon (Agpat5, Q9D1E8); 1-acyl-sn-glycerol-3-phosphate acyltransferase epsilon (Agpat5, Q8CGN6); Phosphatidate cytidylyltransferase 2 (Cds2, Q99L43); Phosphatidate cytidylyltransferase 2 (Cds2, Q6NSU1); CDP-diacylglycerol--glycerol-3-phosphate 3-phosphatidyltransferase, mitochondrial (Pgs1, Q8BHF7); CDP-diacylglycerol--glycerol-3-phosphate 3-phosphatidyltransferase, mitochondrial (Pgs1, Q8R4R7); Phosphatidylglycerophosphatase and protein-tyrosine phosphatase 1 (Ptpmt1, Q66GT5); Phosphatidylglycerophosphatase and protein-tyrosine phosphatase 1 (Ptpmt1, Q9D622); Glycerol-3-phosphate acyltransferase; Cardiolipin synthase

Genes in the diagram
Gpam, Crls1

Metabolites
Anteisopentadecanoyl-CoA; Coenzyme A; Cytidine monophosphate; Cytidine triphosphate; Dihydroxyacetone phosphate; Glycerol 3-phosphate; Hydrogen Ion; NAD; NADH; PG(16:0/16:0); Phosphate; Pyrophosphate; Tridecanoyl-CoA; Water

Summary
Cardiolipin (CL) is an important component of the inner mitochondrial membrane where it constitutes about 20% of the total lipid composition. It is essential for the optimal function of numerous enzymes that are involved in mitochondrial energy metabolism (Wikipedia). Cardiolipin biosynthesis occurs mainly in the mitochondria, but there also exists an alternative synthesis route for CDP-diacylglycerol that takes place in the endoplasmic reticulum. This second route may supplement this pathway. All membrane-localized enzymes are coloured dark green in the image. First, dihydroxyacetone phosphate (or glycerone phosphate) from glycolysis is used by the cytosolic enzyme glycerol-3-phosphate dehydrogenase [NAD(+)] to synthesize sn-glycerol 3-phosphate. Second, the mitochondrial outer membrane enzyme glycerol-3-phosphate acyltransferase esterifies an acyl-group to the sn-1 position of sn-glycerol 3-phosphate to form 1-acyl-sn-glycerol 3-phosphate (lysophosphatidic acid or LPA). Third, the enzyme 1-acyl-sn-glycerol-3-phosphate acyltransferase converts LPA into phosphatidic acid (PA or 1,2-diacyl-sn-glycerol 3-phosphate) by esterifying an acyl-group to the sn-2 position of the glycerol backbone. PA is then transferred to the inner mitochondrial membrane to continue cardiolipin synthesis. Fourth, magnesium-dependent phosphatidate cytidylyltransferase catalyzes the conversion of PA into CDP-diacylglycerol. Fifth, CDP-diacylglycerol--glycerol-3-phosphate 3-phosphatidyltransferase synthesizes phosphatidylglycerophosphate (PGP). Sixth, phosphatidylglycerophosphatase and protein-tyrosine phosphatase dephosphorylates PGP to form phosphatidylglycerol (PG). Last, cardiolipin synthase catalyzes the synthesis of cardiolipin by transferring a phosphatidyl group from a second CDP-diacylglycerol to PG. It requires a divalent metal cation cofactor.

References
PMID 3027100, PMID 3755721, PMID 3015943, PMID 1721057, PMID 16682971, PMID 16141072